Generated from BioCyc Pathway/Genome Database (bernardnguyen/RetSynth): purine nucleobases degradation II (anaerobic)
Organism: an organism or community that the file does not name
3 reactions.

1. RXN-8753
   purine + H2O + an oxidized electron acceptor => 8-hydroxypurine + a reduced electron acceptor  (CCO-CYTOSOL)

2. RXN-8754
   8-hydroxypurine + H2O => 6,8-dihydroxypurine  (CCO-CYTOSOL)

3. RXN-8751
   hypoxanthine + H2O => 6,8-dihydroxypurine  (CCO-CYTOSOL)